One subsystem of Saccharomyces cerevisiae-O-971.673428820528 (SandraCastilloPriego/CarveFungi), a genome-scale metabolic model of Saccharomyces cerevisiae: 25 reactions and 25 genes.
The model file names no subsystems; reactions are grouped by the subsystem or pathway that their identifiers have in BiGG, VMH, KEGG or MetaCyc, so a group may be only a fragment of its pathway.

1. 5.10-Methylenetetrahydrofolate:glycine hydroxymethyltransferase (2.1.2.1)
   L-serine zwitterion + (6S)-5,6,7,8-tetrahydrofolate ⇌ glycine zwitterion + H2O + (6R)-5,10-methylenetetrahydrofolate(2-)  (mitochondrion)
   Genes: NP_009822.4
   KEGG R00945

2. glycine:lipoylprotein oxidoreductase (decarboxylating and acceptor-aminomethylating) (1.4.4.2)
   glycine zwitterion + (R)-lipoamide → S-aminomethyldihydrolipoamide + CO2  (mitochondrion)
   Genes: NP_013914.1
   KEGG R03425

3. S-aminomethyldihydrolipoylprotein:(6S)-tetrahydrofolate aminomethyltransferase (ammonia-forming) (2.1.2.10)
   S-aminomethyldihydrolipoamide + (6S)-5,6,7,8-tetrahydrofolate + H+ → (R)-dihydrolipoamide + (6R)-5,10-methylenetetrahydrofolate(2-) + ammonium  (mitochondrion)
   Genes: NP_010302.1
   KEGG R04125

4. succinyl-CoA:glycine C-succinyltransferase (decarboxylating) (2.3.1.37)
   glycine zwitterion + succinyl-CoA → 5-amino-4-oxopentanoate + CO2 + coenzyme A(4-)  (mitochondrion)
   Genes: NP_010518.1
   KEGG R00830

5. ATP:(R)-glycerate 3-phosphotransferase (2.7.1.31)
   ATP(4-) + D-glycerate → 3-phosphonato-D-glycerate(3-) + ADP(3-) + H+  (cytosol)
   Genes: NP_011721.3
   KEGG R01514

6. 3-Phospho-D-glycerate:NAD+ 2-oxidoreductase (1.1.1.95)
   3-phosphonato-D-glycerate(3-) + NAD(1-) → 3-phosphonatooxypyruvate(3-) + H+ + NADH(2-)  (cytosol)
   Genes: NP_011004.3 or NP_012191.1
   KEGG R01513

7. 3-Phosphoserine:2-oxoglutarate aminotransferase (2.6.1.52)
   3-phosphonatooxypyruvate(3-) + L-glutamate → 2-oxoglutarate + O-phosphonato-L-serine  (cytosol)
   Genes: NP_014827.3
   KEGG R04173

8. O-phospho-L-serine phosphohydrolase (3.1.3.3)
   H2O + O-phosphonato-L-serine → phosphate + L-serine zwitterion  (cytosol)
   Genes: NP_011724.1
   KEGG R00582

9. 5.10-Methylenetetrahydrofolate:glycine hydroxymethyltransferase (2.1.2.1)
   L-serine zwitterion + (6S)-5,6,7,8-tetrahydrofolate ⇌ glycine zwitterion + H2O + (6R)-5,10-methylenetetrahydrofolate(2-)  (cytosol)
   Genes: NP_013159.1
   KEGG R00945

10. CDP-diacylglycerol:L-serine 3-phosphatidyltransferase (2.7.8.8)
   CDP-diacylglycerol(2-) + L-serine zwitterion → CMP(2-) + H+ + 3-sn-phosphatidyl-L-serine(1-)  (cytosol)
   KEGG R01800

11. L-serine hydro-lyase [adding 1-C-(indol-3-yl)glycerol 3-phosphate L-tryptophan and glyceraldehyde-3-phosphate-forming] (4.2.1.20)
   (1S,2R)-1-C-(indol-3-yl)glycerol 3-phosphate(2-) + L-serine zwitterion → D-glyceraldehyde 3-phosphate(2-) + H2O + L-tryptophan zwitterion  (cytosol)
   Genes: NP_011489.1
   KEGG R02722

12. L-serine hydro-lyase (adding homocysteine L-cystathionine-forming) (4.2.1.22)
   L-homocysteine zwitterion + L-serine zwitterion → L-cystathionine dizwitterion + H2O  (cytosol)
   Genes: NP_011671.3
   KEGG R01290

13. L-cystathionine cysteine-lyase (deaminating 2-oxobutanoate-forming) (4.4.1.1)
   L-cystathionine dizwitterion + H2O → 2-oxobutanoate + L-cysteine zwitterion + ammonium  (cytosol)
   Genes: NP_009390.1
   KEGG R01001

14. L-serine ammonia-lyase (4.3.1.17|4.3.1.19)
   L-serine zwitterion → ammonium + pyruvate  (cytosol)
   Genes: NP_001018030.1
   KEGG R00220

15. L-Homoserine:NAD+ oxidoreductase (1.1.1.3)
   L-aspartic acid 4-semialdehyde betaine + H+ + NADH(2-) → L-homoserine zwitterion + NAD(1-)  (cytosol)
   Genes: NP_012673.3
   KEGG R01773

16. ATP:L-homoserine O-phosphotransferase (2.7.1.39)
   ATP(4-) + L-homoserine zwitterion → ADP(3-) + H+ + O-phosphonato-L-homoserine(2-)  (cytosol)
   Genes: NP_011890.1
   KEGG R01771

17. O-phospho-L-homoserine phosphate-lyase (adding water L-threonine-forming) (4.2.3.1)
   H2O + O-phosphonato-L-homoserine(2-) → phosphate + L-threonine zwitterion  (cytosol)
   Genes: NP_009982.1
   KEGG R01466

18. L-threonine ammonia-lyase (4.3.1.17|4.3.1.19)
   L-threonine zwitterion → 2-oxobutanoate + ammonium  (cytosol)
   Genes: NP_001018030.1
   KEGG R00996

19. choline dehydrogenase (1.1.1.1)
   choline + NAD(1-) → betaine aldehyde + H+ + NADH(2-)  (cytosol)
   Genes: NP_014032.1 or NP_009703.3 or NP_010113.1 or NP_011258.2 or NP_014555.1
   KEGG R08557

20. ATP:L-aspartate 4-phosphotransferase (2.7.2.4)
   L-aspartate + ATP(4-) → 4-phosphonato-L-aspartic acid(2-) + ADP(3-)  (cytosol)
   Genes: NP_010972.1
   KEGG R00480

21. L-Aspartate-4-semialdehyde:NADP+ oxidoreductase (phosphorylating) (1.2.1.11)
   4-phosphonato-L-aspartic acid(2-) + H+ + NADPH(4-) → L-aspartic acid 4-semialdehyde betaine + NADP(3-) + phosphate  (cytosol)
   Genes: NP_010442.3
   KEGG R02291

22. L-homoserine:NADP+ oxidoreductase (1.1.1.3)
   L-aspartic acid 4-semialdehyde betaine + H+ + NADPH(4-) → L-homoserine zwitterion + NADP(3-)  (cytosol)
   Genes: NP_012673.3
   KEGG R01775

23. choline dehydrogenase (1.1.1.1)
   choline + NADP(3-) → betaine aldehyde + H+ + NADPH(4-)  (cytosol)
   Genes: NP_014032.1 or NP_009703.3 or NP_010113.1 or NP_011258.2 or NP_014555.1
   KEGG R08558

24. L-serine ammonia-lyase (4.3.1.17|4.3.1.19)
   L-serine zwitterion → ammonium + pyruvate  (mitochondrion)
   Genes: NP_011009.1 or NP_001018030.1
   KEGG R00220

25. L-threonine ammonia-lyase (4.3.1.17|4.3.1.19)
   L-threonine zwitterion → 2-oxobutanoate + ammonium  (mitochondrion)
   Genes: NP_011009.1 or NP_001018030.1
   KEGG R00996

Genes: NP_014032.1, NP_009703.3, NP_010113.1, NP_011258.2, NP_014555.1, NP_012673.3, NP_011004.3, NP_012191.1, NP_010442.3, NP_013914.1, NP_013159.1, NP_009822.4, NP_010302.1, NP_010518.1, NP_014827.3, NP_011721.3, NP_011890.1, NP_010972.1, NP_011724.1, NP_011489.1, NP_011671.3, NP_009982.1, NP_001018030.1, NP_011009.1, NP_009390.1

Subsystem: Glycine, serine and threonine metabolism